Carotenoid biosynthesis in Campylobacter gracilis
Subsystem of 824.5 (emmamglass/Bacterial_Pathogens_GENRE_Database), a genome-scale metabolic model of Campylobacter gracilis. It holds 7 reactions and 2 genes.
The model file names no subsystems; reactions are grouped by the subsystem or pathway that their identifiers have in BiGG, VMH, KEGG or MetaCyc, so a group may be only a fragment of its pathway.
Gene identifiers with a prefix, such as macr:BHM04_10270, appear to be sequence matches in KEGG and can belong to other species.

- 4,4'-Diaponeurosporenic acid → Glycosyl-4,4'-diaponeurosporenoate in the cytosol. 4,4'-diaponeurosporenoate glucosyltransferase (EC 2.4.1.-), encoded by macr:BHM04_10270.
- 3,4-Dehydrorhodopin + S-Adenosyl-L-methionine ⇌ Anhydrorhodovibrin + S-Adenosyl-homocysteine + H+ in the cytosol. S-Adenosyl-L-Methionine:Demethylspheroidene O-Methyltransferase (EC 2.1.1.-, 2.1.1.210), encoded by maru:FIU81_13870.
- Hydroxyspirilloxanthin + S-Adenosyl-L-methionine ⇌ Spirilloxanthin + S-Adenosyl-homocysteine + H+ in the cytosol. S-Adenosyl-L-Methionine:Demethylspheroidene O-Methyltransferase (EC 2.1.1.-, 2.1.1.210), encoded by maru:FIU81_13870.
- Rhodopin + S-Adenosyl-L-methionine ⇌ 3,4-Dihydroanhydrorhodovibrin + S-Adenosyl-homocysteine + H+ in the cytosol. S-Adenosyl-L-Methionine:Demethylspheroidene O-Methyltransferase (EC 2.1.1.210), encoded by maru:FIU81_13870.
- 3',4'-Dihydrorhodovibrin + S-Adenosyl-L-methionine ⇌ 3,4,3',4'-Tetrahydrospirilloxanthin + S-Adenosyl-homocysteine + H+ in the cytosol. S-Adenosyl-L-Methionine:Demethylspheroidene O-Methyltransferase (EC 2.1.1.210), encoded by maru:FIU81_13870.
- Demethylspheroidene + S-Adenosyl-L-methionine ⇌ Spheroidene + S-Adenosyl-homocysteine + H+ in the cytosol. S-Adenosyl-L-Methionine:Demethylspheroidene O-Methyltransferase (EC 2.1.1.210), encoded by maru:FIU81_13870.
- Methoxyneurosporene → Chloroxanthin in the cytosol. Demethylspheroidene O-Methyltransferase (EC 2.1.1.-, 2.1.1.210), encoded by maru:FIU81_13870.

Genes: macr:BHM04_10270, maru:FIU81_13870